# RNA degradation - Thermus thermophilus JL-18
KEGG pathway ttl03018
Organism: Thermus thermophilus JL-18 (Prokaryotes > Bacteria > Deinococcota > Thermus)
Projected from a reference pathway through KEGG orthologs, so not all of it need apply to this organism.
Class: Genetic Information Processing > Folding, sorting and degradation

Genes:
* TtJL18_0003: phosphopyruvate hydratase [K01689; EC 4.2.1.11]
* TtJL18_0921: polyribonucleotide nucleotidyltransferase [K00962; EC 2.7.7.8]
* TtJL18_1137: ribonuclease R [K12573; EC 3.1.13.1]
* TtJL18_1813: DNA/RNA helicase, superfamily II [K05592; EC 5.6.2.7]
* TtJL18_2073: ATP-dependent DNA helicase, RecQ family [K03654; EC 5.6.2.4]
* TtJL18_0995: transcription termination factor Rho [K03628]
* TtJL18_1915: hypothetical protein [K18682; EC 3.1.-.-]
* TtJL18_0920: putative hydrolase of the metallo-beta-lactamase superfamily [K12574; EC 3.1.-.-]
* TtJL18_2153: putative hydrolase of the metallo-beta-lactamase superfamily [K12574; EC 3.1.-.-]
* TtJL18_2048: 6-phosphofructokinase [K00850; EC 2.7.1.11]
* TtJL18_0553: chaperone protein DnaK [K04043]
* TtJL18_0120: chaperonin GroL [K04077; EC 5.6.1.7]
* TtJL18_1135: putative domain HDIG-containing protein [K00970; EC 2.7.7.19]
